Fatty acid synthesis in an organism or community that the file does not name
Subsystem of SRR9219946.asm1 (Gibbons-Lab/2021_microbiome_course_data), a genome-scale metabolic model of an organism or community that the file does not name. It holds 4 reactions and 7 genes.
The model file names no subsystems; reactions are grouped by the subsystem or pathway that their identifiers have in BiGG, VMH, KEGG or MetaCyc, so a group may be only a fragment of its pathway.

1. Fatty acid biosynthesis (n-C14:1)
   Dodecanoyl-ACP (n-C12:0ACP) + 2 H+ + Malonyl-[acyl-carrier protein] + NADPH -> Acyl carrier protein + CO2 + H2O + NADP+ + Cis-tetradec-7-enoyl-[acyl-carrier protein] (n-C14:1)  (cytosol)
   Genes: (k141_113_1 and k141_113_4 and k141_148_342) or (k141_113_1 and k141_113_3 and k141_113_4 and k141_148_342)

2. B-ketoacyl synthetase (octadecanoate), EC 2.3.1.41
   Acetyl-CoA + 23 H+ + 8 Malonyl CoA + 16 NADPH -> 8 CO2 + 9 CoA + 7 H2O + 16 NADP+ + Octadecanoate (n-C18:0)  (cytosol)
   Genes: (k141_113_1 and k141_113_3 and k141_113_4 and k141_113_5 and k141_30_110) or (k141_113_1 and k141_113_3 and k141_113_4 and k141_113_5 and k141_148_342 and k141_60_8)

3. B-ketoacyl synthetase (n-C18:1)
   Acetyl-CoA + 22 H+ + 8 Malonyl CoA + 15 NADPH -> 8 CO2 + 9 CoA + 7 H2O + 15 NADP+ + Octadecenoate (n-C18:1)  (cytosol)
   Genes: (k141_113_1 and k141_113_3 and k141_113_4 and k141_113_5 and k141_30_110) or (k141_113_1 and k141_113_3 and k141_113_4 and k141_113_5 and k141_148_342 and k141_60_8)

4. B-ketoacyl synthetase (n-C16:1)
   Acetyl-CoA + 19 H+ + 7 Malonyl CoA + 13 NADPH -> 7 CO2 + 8 CoA + 6 H2O + Hexadecenoate (n-C16:1) + 13 NADP+  (cytosol)
   Genes: (k141_113_1 and k141_113_3 and k141_113_4 and k141_113_5 and k141_30_110) or (k141_113_1 and k141_113_3 and k141_113_4 and k141_113_5 and k141_148_342 and k141_60_8)

Genes: k141_113_1, k141_113_4, k141_148_342, k141_113_3, k141_113_5, k141_30_110, k141_60_8